One subsystem of AGORA2 Bacillus cereus BAG1X1 2, a genome-scale metabolic model of Bacillus cereus BAG1X1 2, version 2.01: 13 reactions and 11 genes.

reaction | equation | compartment | EC | gene rule | PMID
adenosylcobinamide amidohydrolase | adenosyl-cobyric acid + 1-Aminopropan-2-ol <-> Adenosyl cobinamide + H2O | cytosol | 3.5.1.90 | WP_000803239.1 | -
Adenosyl cobinamide kinase | Adenosyl cobinamide + ATP -> Adenosyl cobinamide phosphate + ADP + H+ | cytosol | 2.7.1.156 | - | -
Adenosyl cobinamide phosphate guanyltransferase | Adenosyl cobinamide phosphate + GTP + H+ -> Adenosine-GDP-cobinamide + Diphosphate | cytosol | 2.7.1.156 | - | -
Adenosylcobalamin 5-phosphate synthase | Adenosine-GDP-cobinamide + N1-(alpha-D-ribosyl)-5,6-dimethylbenzimidazole -> Adenosylcobalamin + GMP + H+ | cytosol | 3.1.3.73 | - | -
Cobinamide adenyltransferase | ATP + Cobinamide + H+ <-> Adenosyl cobinamide + triphosphate(5-) | cytosol | 2.5.1.17 | - | -
precorrin-5 C1-methyltransferase | S-Adenosyl-L-methionine + cobalt-precorrin 5 + H2O -> Acetaldehyde + S-Adenosyl-L-homocysteine + cobalt-precorrin 6 + H+ | cytosol | 2.1.1.- | ICE_RS02345 or WP_000444386.1 | -
S adenosyl L methionine precorrin 1 C methyltransferase | S-Adenosyl-L-methionine + Precorrin 1 <-> S-Adenosyl-L-homocysteine + dihydrosirohydrochlorin | cytosol | - | ICE_RS06480 or ICE_RS03370 | -
S adenosyl L methionine uroporphyrinogen III C methyltransferase | S-Adenosyl-L-methionine + Uroporphyrinogen III <-> S-Adenosyl-L-homocysteine + H+ + Precorrin 1 | cytosol | - | ICE_RS03370 or ICE_RS06480 | -
sirohydrochlorin dehydrogenase (NAD) | dihydrosirohydrochlorin + NAD+ -> H+ + NADH + sirohydrochlorin | cytosol | 1.3.1.76, 2.1.1.107 | 1053171.3.1317_1.peg or 1053171.3.1319_2.peg or 1053171.3.677_2.peg or 1053171.3.679_1.peg | -
sirohydrochlorin ferrochelatase | Fe2+ + sirohydrochlorin -> 3 H+ + Siroheme | cytosol | 2.1.1.107, 1.3.1.76, 4.99.1.4 | - | -
Oxygen Independent coproporphyrinogen-III oxidase | 2 S-Adenosyl-L-methionine + Coproporphyrinogen III -> 2 CO2 + 2 5-Deoxyadenosine + 2 L-methionine + Protoporphyrinogen IX | cytosol | 1.3.99.22 | ICE_RS00890 | -
cob(I)yrinic acid a,c-diamide adenosyltransferase | ATP + Cob(I)yrinate a,c diamide + H+ -> Adenosyl cobyrinate diamide + triphosphate(5-) | cytosol | 2.5.1.17 | 1053171.3.727_30.peg | -
alpha-ribazole 5-phosphate phosphatase | N1-(5-Phospho-alpha-D-ribosyl)-5,6-dimethylbenzimidazole + H2O -> phosphate + N1-(alpha-D-ribosyl)-5,6-dimethylbenzimidazole | cytosol | 3.1.3.- | - | -

Subsystem: Vitamin B12 metabolism